Microbial metabolism in diverse environments - Metapseudomonas lalkuanensis (part 1 of 3)
KEGG pathway plal01120
Organism: Metapseudomonas lalkuanensis (Prokaryotes > Bacteria > other Gammaproteobacteria > Metapseudomonas)
Derived from the reference map by orthology, which does not show that the pathway is active here.
Class: Pathway map

[Lysine degradation, bacteria, L-lysine => glutarate => succinate/acetyl-CoA (module M00957, complete in this genome)]
1. L-Lysine <=> 5-Aminopentanamide. L-Lysine + Oxygen <=> 5-Aminopentanamide + CO2 + H2O (R00449, EC 1.13.12.2). Catalysed by lysine 2-monooxygenase: FXN65_02360.
2. 5-Aminopentanamide <=> 5-Aminopentanoate. 5-Aminopentanamide + H2O <=> 5-Aminopentanoate + Ammonia (R02273, EC 3.5.1.30). Catalysed by 5-aminopentanamidase: FXN65_02355.
3. 5-Aminopentanoate <=> 5-Oxopentanoate. 5-Aminopentanoate + 2-Oxoglutarate <=> 5-Oxopentanoate + L-Glutamate (R02274, EC 2.6.1.48). Catalysed by 4-aminobutyrate aminotransferase / (S)-3-amino-2-methylpropionate transaminase / 5-aminovalerate transaminase: gabT (FXN65_20300); 5-aminovalerate/4-aminobutyrate aminotransferase: gabT (FXN65_00745).
4. 5-Oxopentanoate <=> Glutarate. 5-Oxopentanoate + NAD+ + H2O <=> Glutarate + NADH + H+ (R02401, EC 1.2.1.20). Catalysed by succinate-semialdehyde dehydrogenase / glutarate-semialdehyde dehydrogenase: gabD (FXN65_00740), gabD (FXN65_16240), FXN65_20170, FXN65_20325.
5. Glutarate + 2-Oxoglutarate <=> (S)-2-Hydroxyglutarate + Succinate. Reaction R12216. No gene is listed for this step.
6. (S)-2-Hydroxyglutarate <=> 2-Oxoglutarate. Reaction R12217. No gene is listed for this step.
7. From the product of step 4: Glutarate <=> Glutaryl-CoA. Glutarate + Succinyl-CoA <=> Glutaryl-CoA + Succinate (R13035, EC 2.8.3.-). Catalysed by glutaryl-CoA transferase: FXN65_00685, FXN65_13625.
8. Glutaryl-CoA <=> Crotonoyl-CoA. Glutaryl-CoA + Electron-transferring flavoprotein <=> Crotonoyl-CoA + Reduced electron-transferring flavoprotein + CO2 (R02488, EC 1.3.8.6). Catalysed by glutaryl-CoA dehydrogenase: FXN65_00680.
9. Crotonoyl-CoA <=> (S)-3-Hydroxybutanoyl-CoA. (S)-3-Hydroxybutanoyl-CoA <=> Crotonoyl-CoA + H2O (R03026, EC 4.2.1.17). Catalysed by enoyl-CoA hydratase: FXN65_11715, FXN65_11840, FXN65_16310; 3-hydroxyacyl-CoA dehydrogenase / enoyl-CoA hydratase / 3-hydroxybutyryl-CoA epimerase: FXN65_17080; 3-hydroxyacyl-CoA dehydrogenase / enoyl-CoA hydratase / 3-hydroxybutyryl-CoA epimerase / enoyl-CoA isomerase: fadB (FXN65_09810).
10. (S)-3-Hydroxybutanoyl-CoA <=> Acetoacetyl-CoA. (S)-3-Hydroxybutanoyl-CoA + NAD+ <=> Acetoacetyl-CoA + NADH + H+ (R01975, EC 1.1.1.35). Catalysed by 3-hydroxyacyl-CoA dehydrogenase / enoyl-CoA hydratase / 3-hydroxybutyryl-CoA epimerase: FXN65_17080; 3-hydroxyacyl-CoA dehydrogenase / enoyl-CoA hydratase / 3-hydroxybutyryl-CoA epimerase / enoyl-CoA isomerase: fadB; 3-hydroxyacyl-CoA dehydrogenase: FXN65_13170.
11. Acetoacetyl-CoA <=> Acetyl-CoA. 2 Acetyl-CoA <=> CoA + Acetoacetyl-CoA (R00238, EC 2.3.1.16, 2.3.1.9). Catalysed by acetyl-CoA C-acetyltransferase: FXN65_06340, FXN65_06395, FXN65_10970, FXN65_11830, FXN65_12695, FXN65_13165, FXN65_13755, FXN65_17085, FXN65_23060, FXN65_23670, FXN65_24615; acetyl-CoA acyltransferase: FXN65_06340, FXN65_06395, FXN65_12695, FXN65_13165, FXN65_06215, fadA (FXN65_09815), FXN65_18860.

[Benzoate degradation, benzoate => catechol / methylbenzoate => methylcatechol (module M00551, complete in this genome)]
1. Benzoate <=> (1R,6S)-1,6-Dihydroxycyclohexa-2,4-diene-1-carboxylate. Benzoate + NADH + H+ + Oxygen <=> (1R,6S)-1,6-Dihydroxycyclohexa-2,4-diene-1-carboxylate + NAD+ (R05621, EC 1.14.12.10). Catalysed by benzoate/toluate 1,2-dioxygenase subunit alpha: benA (FXN65_12605); benzoate/toluate 1,2-dioxygenase subunit beta: benB (FXN65_12610); benzoate/toluate 1,2-dioxygenase reductase component: FXN65_12615.
2. (1R,6S)-1,6-Dihydroxycyclohexa-2,4-diene-1-carboxylate <=> Catechol. (1R,6S)-1,6-Dihydroxycyclohexa-2,4-diene-1-carboxylate + NAD+ <=> Catechol + NADH + CO2 + H+ (R00813, EC 1.3.1.25). Catalysed by dihydroxycyclohexadiene carboxylate dehydrogenase: FXN65_12620.
3. New starting compound: Toluate <=> cis-1,2-Dihydroxy-4-methylcyclohexa-3,5-diene-1-carboxylate. Toluate + Oxygen + NADH + H+ <=> cis-1,2-Dihydroxy-4-methylcyclohexa-3,5-diene-1-carboxylate + NAD+ (R05290, EC 1.14.12.-). Catalysed by benzoate/toluate 1,2-dioxygenase subunit alpha: benA; benzoate/toluate 1,2-dioxygenase subunit beta: benB; benzoate/toluate 1,2-dioxygenase reductase component: FXN65_12615.
4. cis-1,2-Dihydroxy-4-methylcyclohexa-3,5-diene-1-carboxylate <=> 4-Methylcatechol. cis-1,2-Dihydroxy-4-methylcyclohexa-3,5-diene-1-carboxylate + NAD+ <=> 4-Methylcatechol + CO2 + NADH + H+ (R05292, EC 1.3.1.67). Catalysed by dihydroxycyclohexadiene carboxylate dehydrogenase: FXN65_12620.
5. New starting compound: o-Toluate <=> 1,2-Dihydroxy-6-methylcyclohexa-3,5-dienecarboxylate. o-Toluate + Oxygen + NADH + H+ <=> 1,2-Dihydroxy-6-methylcyclohexa-3,5-dienecarboxylate + NAD+ (R05428, EC 1.14.12.-). Catalysed by benzoate/toluate 1,2-dioxygenase subunit alpha: benA; benzoate/toluate 1,2-dioxygenase subunit beta: benB; benzoate/toluate 1,2-dioxygenase reductase component: FXN65_12615.
6. 1,2-Dihydroxy-6-methylcyclohexa-3,5-dienecarboxylate <=> 2,3-Dihydroxytoluene. 1,2-Dihydroxy-6-methylcyclohexa-3,5-dienecarboxylate + NAD+ <=> 2,3-Dihydroxytoluene + NADH + CO2 + H+ (R05314, EC 1.3.1.68). Catalysed by dihydroxycyclohexadiene carboxylate dehydrogenase: FXN65_12620.
7. New starting compound: m-Methylbenzoate <=> 1,6-Dihydroxy-5-methylcyclohexa-2,4-dienecarboxylate. m-Methylbenzoate + NADH + Oxygen + H+ <=> 1,6-Dihydroxy-5-methylcyclohexa-2,4-dienecarboxylate + NAD+ (R05665, EC 1.14.12.-). Catalysed by benzoate/toluate 1,2-dioxygenase subunit alpha: benA; benzoate/toluate 1,2-dioxygenase subunit beta: benB; benzoate/toluate 1,2-dioxygenase reductase component: FXN65_12615.
8. 1,6-Dihydroxy-5-methylcyclohexa-2,4-dienecarboxylate <=> 2,3-Dihydroxytoluene. 1,6-Dihydroxy-5-methylcyclohexa-2,4-dienecarboxylate + NAD+ <=> 2,3-Dihydroxytoluene + CO2 + NADH + H+ (R05309, EC 1.3.1.-). Catalysed by dihydroxycyclohexadiene carboxylate dehydrogenase: FXN65_12620.

[Methylcitrate cycle (module M00982, complete in this genome)]
1. Oxaloacetate + Propanoyl-CoA <=> 2-Methylcitrate. 2-Methylcitrate + CoA <=> Propanoyl-CoA + Oxaloacetate + H2O (R00931, EC 2.3.3.5). Catalysed by 2-methylcitrate synthase: prpC (FXN65_18230).
2. 2-Methylcitrate <=> 2-Methyl-trans-aconitate. 2-Methylcitrate <=> 2-Methyl-trans-aconitate + H2O (R11263, EC 4.2.1.117). Catalysed by 2-methylcitrate dehydratase (2-methyl-trans-aconitate forming): acnD (FXN65_18225).
3. 2-Methyl-trans-aconitate <=> (Z)-But-2-ene-1,2,3-tricarboxylate (R11264, EC 5.3.3.-). Catalysed by 2-methylaconitate isomerase: prpF (FXN65_18220).
- Alternative to steps 2-3: 2-Methylcitrate <=> (Z)-But-2-ene-1,2,3-tricarboxylate. 2-Methylcitrate <=> (Z)-But-2-ene-1,2,3-tricarboxylate + H2O (R04424, EC 4.2.1.79). Catalysed by 2-methylcitrate dehydratase: prpD (FXN65_16175).
4. (Z)-But-2-ene-1,2,3-tricarboxylate <=> (2S,3R)-3-Hydroxybutane-1,2,3-tricarboxylate. (2S,3R)-3-Hydroxybutane-1,2,3-tricarboxylate <=> (Z)-But-2-ene-1,2,3-tricarboxylate + H2O (R04425, EC 4.2.1.99). Catalysed by aconitate hydratase 2 / 2-methylisocitrate dehydratase: acnB (FXN65_18100); aconitate hydratase A / 2-methylisocitrate dehydratase: acnA (FXN65_18715).
5. (2S,3R)-3-Hydroxybutane-1,2,3-tricarboxylate <=> Succinate. (2S,3R)-3-Hydroxybutane-1,2,3-tricarboxylate <=> Pyruvate + Succinate (R00409, EC 4.1.3.30). Catalysed by isocitrate/methylisocitrate lyase: FXN65_13445, FXN65_15685; methylisocitrate lyase: prpB (FXN65_18235).
6. Succinate <=> Fumarate. Quinone + Succinate <=> Hydroquinone + Fumarate (R02164, EC 1.3.5.1). Catalysed by succinate dehydrogenase flavoprotein subunit: FXN65_10065; succinate dehydrogenase iron-sulfur subunit: FXN65_10070; succinate dehydrogenase cytochrome b subunit: sdhC (FXN65_10055); succinate dehydrogenase membrane anchor subunit: sdhD (FXN65_10060).
7. Fumarate <=> (S)-Malate. (S)-Malate <=> Fumarate + H2O (R01082, EC 4.2.1.2). Catalysed by fumarate hydratase, class I: FXN65_22485; fumarate hydratase, class II: FXN65_06235.
8. (S)-Malate <=> Oxaloacetate. (S)-Malate + NAD+ <=> Oxaloacetate + NADH + H+ (R00342, EC 1.1.1.37). Catalysed by malate dehydrogenase: FXN65_11055. Alternatively: (S)-Malate + Quinone <=> Oxaloacetate + Hydroquinone (R00361, EC 1.1.5.4). Catalysed by malate dehydrogenase (quinone): FXN65_12125, mqo (FXN65_23155).

[Pentose phosphate pathway, non-oxidative phase, fructose-6P => ribose-5P (module M00007, complete in this genome)]
1. D-Fructose 6-phosphate + D-Glyceraldehyde 3-phosphate <=> D-Erythrose 4-phosphate + D-Xylulose 5-phosphate (R01067, EC 2.2.1.1). Catalysed by transketolase: tkt (FXN65_01765).
2. D-Erythrose 4-phosphate + D-Fructose 6-phosphate <=> Sedoheptulose 7-phosphate + D-Glyceraldehyde 3-phosphate. Sedoheptulose 7-phosphate + D-Glyceraldehyde 3-phosphate <=> D-Erythrose 4-phosphate + D-Fructose 6-phosphate (R08575, EC 2.2.1.2). Catalysed by transaldolase: tal (FXN65_10450).
3. Sedoheptulose 7-phosphate + D-Glyceraldehyde 3-phosphate <=> D-Ribose 5-phosphate + D-Xylulose 5-phosphate (R01641, EC 2.2.1.1). Catalysed by transketolase: tkt.
4. D-Xylulose 5-phosphate <=> D-Ribulose 5-phosphate. D-Ribulose 5-phosphate <=> D-Xylulose 5-phosphate (R01529, EC 5.1.3.1). Catalysed by ribulose-phosphate 3-epimerase: FXN65_02675.
5. D-Ribulose 5-phosphate <=> D-Ribose 5-phosphate. D-Ribose 5-phosphate <=> D-Ribulose 5-phosphate (R01056, EC 5.3.1.6). Catalysed by ribose 5-phosphate isomerase A: rpiA (FXN65_01565).

[Entner-Doudoroff pathway, glucose-6P => glyceraldehyde-3P + pyruvate (module M00008, complete in this genome)]
1. beta-D-Glucose 6-phosphate <=> D-Glucono-1,5-lactone 6-phosphate. beta-D-Glucose 6-phosphate + NADP+ <=> D-Glucono-1,5-lactone 6-phosphate + NADPH + H+ (R02736, EC 1.1.1.363, 1.1.1.49). Catalysed by glucose-6-phosphate 1-dehydrogenase: zwf (FXN65_06620), FXN65_27520.
2. D-Glucono-1,5-lactone 6-phosphate <=> 6-Phospho-D-gluconate. D-Glucono-1,5-lactone 6-phosphate + H2O <=> 6-Phospho-D-gluconate (R02035, EC 3.1.1.31). Catalysed by 6-phosphogluconolactonase: pgl (FXN65_06625).
3. 6-Phospho-D-gluconate <=> 2-Dehydro-3-deoxy-6-phospho-D-gluconate. 6-Phospho-D-gluconate <=> 2-Dehydro-3-deoxy-6-phospho-D-gluconate + H2O (R02036, EC 4.2.1.12). Catalysed by phosphogluconate dehydratase: FXN65_06565.
4. 2-Dehydro-3-deoxy-6-phospho-D-gluconate <=> D-Glyceraldehyde 3-phosphate + Pyruvate (R05605, EC 4.1.2.14). Catalysed by 2-dehydro-3-deoxyphosphogluconate aldolase / (4S)-4-hydroxy-2-oxoglutarate aldolase: FXN65_06630, FXN65_09255.

[Assimilatory sulfate reduction, sulfate => H2S (module M00176, complete in this genome)]
1. Sulfate <=> Adenylyl sulfate. ATP + Sulfate <=> Diphosphate + Adenylyl sulfate (R00529, EC 2.7.7.4). Catalysed by bifunctional enzyme CysN/CysC: cysN (FXN65_04860), cysN (FXN65_21105); sulfate adenylyltransferase subunit 2: cysD (FXN65_04855), cysD (FXN65_21100).
2. Adenylyl sulfate <=> 3'-Phosphoadenylyl sulfate. ATP + Adenylyl sulfate <=> ADP + 3'-Phosphoadenylyl sulfate (R00509, EC 2.7.1.25). Catalysed by adenylylsulfate kinase: cysC (FXN65_24440), cysC (FXN65_26385); bifunctional enzyme CysN/CysC: cysN.
3. 3'-Phosphoadenylyl sulfate <=> Sulfite. Thioredoxin + 3'-Phosphoadenylyl sulfate <=> Thioredoxin disulfide + Sulfite + Adenosine 3',5'-bisphosphate (R02021, EC 1.8.4.8). Catalysed by phosphoadenosine phosphosulfate reductase: FXN65_16565.
4. Sulfite <=> Hydrogen sulfide. Hydrogen sulfide + 3 NADP+ + 3 H2O <=> Sulfite + 3 NADPH + 3 H+ (R00858, EC 1.8.1.2). Catalysed by sulfite reductase (NADPH) flavoprotein alpha-component: FXN65_04560, FXN65_07950; sulfite reductase (NADPH) hemoprotein beta-component: FXN65_04070, FXN65_17860.

[Catechol ortho-cleavage, catechol => 3-oxoadipate (module M00568, complete in this genome)]
1. Catechol <=> cis,cis-Muconate. Catechol + Oxygen <=> cis,cis-Muconate (R00817, EC 1.13.11.1). Catalysed by catechol 1,2-dioxygenase: catA (FXN65_06755), FXN65_19740.
2. cis,cis-Muconate <=> (S)-5-Oxo-2,5-dihydrofuran-2-acetate (R06989, EC 5.5.1.1). Catalysed by muconate cycloisomerase: FXN65_06745.
3. (S)-5-Oxo-2,5-dihydrofuran-2-acetate <=> 2-Oxo-2,3-dihydrofuran-5-acetate (R06990, EC 5.3.3.4). Catalysed by muconolactone D-isomerase: catC (FXN65_06750).
4. 2-Oxo-2,3-dihydrofuran-5-acetate <=> 3-Oxoadipate. 2-Oxo-2,3-dihydrofuran-5-acetate + H2O <=> 3-Oxoadipate (R02991, EC 3.1.1.24). Catalysed by 3-oxoadipate enol-lactonase: FXN65_07695, pcaD (FXN65_15055).

[Ectoine degradation, ectoine => aspartate (module M00919, complete in this genome)]
1. Ectoine <=> N(alpha)-Acetyl-L-2,4-diaminobutyrate. Ectoine + H2O <=> N(alpha)-Acetyl-L-2,4-diaminobutyrate (R09800, EC 3.5.4.44). Catalysed by ectoine hydrolase: doeA (FXN65_00110).
2. N(alpha)-Acetyl-L-2,4-diaminobutyrate <=> L-2,4-Diaminobutanoate. N(alpha)-Acetyl-L-2,4-diaminobutyrate + H2O <=> L-2,4-Diaminobutanoate + Acetate (R09801, EC 3.5.1.125). Catalysed by N2-acetyl-L-2,4-diaminobutanoate deacetylase: doeB (FXN65_00115).
3. L-2,4-Diaminobutanoate <=> L-Aspartate 4-semialdehyde. L-Glutamate + L-Aspartate 4-semialdehyde <=> 2-Oxoglutarate + L-2,4-Diaminobutanoate (R06977, EC 2.6.1.76). Catalysed by diaminobutyrate-2-oxoglutarate transaminase: FXN65_12690; L-2,4-diaminobutyrate transaminase: FXN65_00130.
4. L-Aspartate 4-semialdehyde <=> L-Aspartate. L-Aspartate 4-semialdehyde + NAD+ + H2O <=> L-Aspartate + NADH + H+ (R09805, EC 1.2.1.-). Catalysed by aspartate-semialdehyde dehydrogenase: FXN65_00125.

[Dimethylsulfoniopropionate (DMSP) degradation, cleavage pathway, DMSP => acetyl-CoA (module M00991, complete in this genome)]
1. S,S-Dimethyl-beta-propiothetin <=> Dimethyl sulfide + 3-Hydroxypropanoate. S,S-Dimethyl-beta-propiothetin + H2O <=> Dimethyl sulfide + 3-Hydroxypropanoate (R13452). Catalysed by DMSP lyase: FXN65_17510.
2. 3-Hydroxypropanoate <=> 3-Oxopropanoate (R13457). Catalysed by 3-hydroxypropionate dehydrogenase: FXN65_17505.
3. 3-Oxopropanoate <=> Acetyl-CoA. 3-Oxopropanoate + CoA + NAD+ <=> Acetyl-CoA + CO2 + NADH + H+ (R00705, EC 1.2.1.18, 1.2.1.27). Catalysed by malonate-semialdehyde dehydrogenase (acetylating) / methylmalonate-semialdehyde dehydrogenase: FXN65_07230, FXN65_11720, FXN65_13425, FXN65_17500, FXN65_24455. Alternatively: 3-Oxopropanoate + CoA + NADP+ <=> Acetyl-CoA + CO2 + NADPH + H+ (R00706, EC 1.2.1.18). Catalysed by malonate-semialdehyde dehydrogenase (acetylating) / methylmalonate-semialdehyde dehydrogenase: FXN65_07230, FXN65_11720, FXN65_13425, FXN65_17500, FXN65_24455.

[Dissimilatory nitrate reduction, nitrate => ammonia (module M00530, complete in this genome)]
1. Nitrate => Nitrite. Nitrite + Acceptor + H2O <=> Nitrate + Reduced acceptor (R00798, EC 1.7.99.-). Catalysed by nitrate reductase / nitrite oxidoreductase, alpha subunit: FXN65_17265; nitrate reductase / nitrite oxidoreductase, beta subunit: narH (FXN65_17260); nitrate reductase gamma subunit: narI (FXN65_17250); nitrate reductase (cytochrome): napA (FXN65_14580). Alternatively: Nitrate + Hydroquinone <=> Nitrite + Quinone + H2O (R09497, EC 1.7.5.1). Catalysed by nitrate reductase / nitrite oxidoreductase, alpha subunit: FXN65_17265; nitrate reductase / nitrite oxidoreductase, beta subunit: narH; nitrate reductase gamma subunit: narI. Alternatively: 2 Ferrocytochrome + Nitrate <=> 2 Ferricytochrome + Nitrite + H2O (R03071, EC 1.9.6.1). Catalysed by nitrate reductase (cytochrome): napA.
2. Nitrite <=> Ammonia. Ammonia + 3 NAD+ + 2 H2O <=> Nitrite + 3 NADH + 3 H+ (R00787, EC 1.7.1.15). Catalysed by nitrite reductase (NADH) large subunit: nirB (FXN65_07955), FXN65_18155; nitrite reductase (NADH) small subunit: nirD (FXN65_07960).

[Benzene degradation, benzene => catechol (module M00548, complete in this genome)]
1. Benzene <=> Phenol. Benzene + Oxygen + NADH + H+ <=> Phenol + NAD+ + H2O (R10042, EC 1.14.13.244). Catalysed by phenol/toluene 2-monooxygenase (NADH) P3/A3: FXN65_03425; phenol/toluene 2-monooxygenase (NADH) P1/A1: FXN65_03415; phenol/toluene 2-monooxygenase (NADH) P2/A2: FXN65_03420; phenol/toluene 2-monooxygenase (NADH) P4/A4: FXN65_03430; phenol/toluene 2-monooxygenase (NADH) P5/A5: FXN65_03435; phenol/toluene 2-monooxygenase (NADH) P0/A0: FXN65_03410.
2. Phenol <=> Catechol. Phenol + Oxygen + NADH + H+ <=> Catechol + NAD+ + H2O (R10043, EC 1.14.13.244). Catalysed by phenol/toluene 2-monooxygenase (NADH) P3/A3: FXN65_03425; phenol/toluene 2-monooxygenase (NADH) P1/A1: FXN65_03415; phenol/toluene 2-monooxygenase (NADH) P2/A2: FXN65_03420; phenol/toluene 2-monooxygenase (NADH) P4/A4: FXN65_03430; phenol/toluene 2-monooxygenase (NADH) P5/A5: FXN65_03435; phenol/toluene 2-monooxygenase (NADH) P0/A0: FXN65_03410.

[Anthranilate degradation, anthranilate => catechol (module M00637, complete in this genome)]
1. Anthranilate <=> Catechol. Anthranilate + Oxygen + NADH + H+ <=> Catechol + Ammonia + CO2 + NAD+ (R00823, EC 1.14.12.1). Catalysed by anthranilate 1,2-dioxygenase (deaminating, decarboxylating) large subunit: antA (FXN65_06805); anthranilate 1,2-dioxygenase (deaminating, decarboxylating) small subunit: antB (FXN65_06800); anthranilate 1,2-dioxygenase reductase component: antC (FXN65_06795). Alternatively: Anthranilate + Oxygen + NADPH + H+ <=> Catechol + Ammonia + CO2 + NADP+ (R00825, EC 1.14.12.1). Catalysed by anthranilate 1,2-dioxygenase (deaminating, decarboxylating) large subunit: antA; anthranilate 1,2-dioxygenase (deaminating, decarboxylating) small subunit: antB; anthranilate 1,2-dioxygenase reductase component: antC.

[Phosphate acetyltransferase-acetate kinase pathway, acetyl-CoA => acetate (module M00579, complete in this genome)]
1. Acetyl-CoA <=> Acetyl phosphate. Acetyl-CoA + Orthophosphate <=> CoA + Acetyl phosphate (R00230, EC 2.3.1.8). Catalysed by phosphate acetyltransferase: FXN65_22980.
2. Acetyl phosphate <=> Acetate. ATP + Acetate <=> ADP + Acetyl phosphate (R00315, EC 2.7.2.1). Catalysed by acetate kinase: FXN65_22975.

[Reductive pentose phosphate cycle (Calvin cycle) (module M00165, partly present)]
1. CO2 + D-Ribulose 1,5-bisphosphate <=> 3-Phospho-D-glycerate. Reaction R00024. No gene is listed for this step.
2. 3-Phospho-D-glycerate <=> 3-Phospho-D-glyceroyl phosphate. ATP + 3-Phospho-D-glycerate <=> ADP + 3-Phospho-D-glyceroyl phosphate (R01512, EC 2.7.2.3). Catalysed by phosphoglycerate kinase: FXN65_01775.
3. 3-Phospho-D-glyceroyl phosphate <=> D-Glyceraldehyde 3-phosphate. D-Glyceraldehyde 3-phosphate + Orthophosphate + NAD+ <=> 3-Phospho-D-glyceroyl phosphate + NADH + H+ (R01061, EC 1.2.1.12). Catalysed by glyceraldehyde 3-phosphate dehydrogenase (phosphorylating): gap (FXN65_07135), FXN65_09885.
4. D-Glyceraldehyde 3-phosphate <=> Glycerone phosphate (R01015, EC 5.3.1.1). Catalysed by triosephosphate isomerase (TIM): FXN65_23765.
5. D-Glyceraldehyde 3-phosphate + Glycerone phosphate <=> D-Fructose 1,6-bisphosphate. D-Fructose 1,6-bisphosphate <=> Glycerone phosphate + D-Glyceraldehyde 3-phosphate (R01068, EC 4.1.2.13). Catalysed by fructose-bisphosphate aldolase, class II: fba (FXN65_01790).
6. D-Fructose 1,6-bisphosphate <=> D-Fructose 6-phosphate. D-Fructose 1,6-bisphosphate + H2O <=> D-Fructose 6-phosphate + Orthophosphate (R00762, EC 3.1.3.11). Catalysed by fructose-1,6-bisphosphatase I: FXN65_26090.
7. D-Fructose 6-phosphate + D-Glyceraldehyde 3-phosphate <=> D-Erythrose 4-phosphate + D-Xylulose 5-phosphate. Reaction R01067 (tkt), as in step 1 of module M00007.
8. D-Erythrose 4-phosphate + Glycerone phosphate <=> Sedoheptulose 1,7-bisphosphate. Sedoheptulose 1,7-bisphosphate <=> Glycerone phosphate + D-Erythrose 4-phosphate (R01829, EC 4.1.2.13). Catalysed by fructose-bisphosphate aldolase, class II: fba.
9. From the product of step 7: D-Erythrose 4-phosphate + D-Fructose 6-phosphate <=> Sedoheptulose 7-phosphate + D-Glyceraldehyde 3-phosphate. Reaction R08575 (tal), as in step 2 of module M00007.
10. From the product of step 8: Sedoheptulose 1,7-bisphosphate <=> Sedoheptulose 7-phosphate. Reaction R01845. No gene is listed for this step.
11. Sedoheptulose 7-phosphate + D-Glyceraldehyde 3-phosphate <=> D-Ribose 5-phosphate + D-Xylulose 5-phosphate. Reaction R01641 (tkt), as in step 3 of module M00007.
12. D-Ribose 5-phosphate <=> D-Ribulose 5-phosphate. Reaction R01056 (rpiA), as in step 5 of module M00007.
13. From the product of step 11: D-Xylulose 5-phosphate <=> D-Ribulose 5-phosphate. Reaction R01529 (FXN65_02675), as in step 4 of module M00007.
14. D-Ribulose 5-phosphate <=> D-Ribulose 1,5-bisphosphate. Reaction R01523. No gene is listed for this step.

[Pentose phosphate pathway (Pentose phosphate cycle) (module M00004, partly present)]
1. beta-D-Glucose 6-phosphate <=> D-Glucono-1,5-lactone 6-phosphate. Reaction R02736 (zwf, FXN65_27520), as in step 1 of module M00008. Alternatively: beta-D-Glucose 6-phosphate + NAD+ <=> D-Glucono-1,5-lactone 6-phosphate + NADH + H+ (R10907, EC 1.1.1.363). Catalysed by glucose-6-phosphate 1-dehydrogenase: zwf, FXN65_27520.
2. D-Glucono-1,5-lactone 6-phosphate <=> 6-Phospho-D-gluconate. Reaction R02035 (pgl), as in step 2 of module M00008.
3. 6-Phospho-D-gluconate <=> D-Ribulose 5-phosphate. Reaction R01528 or R10221. No gene is listed for this step.
4. D-Ribulose 5-phosphate <=> D-Xylulose 5-phosphate. Reaction R01529 (FXN65_02675), as in step 4 of module M00007.
5. From the product of step 3: D-Ribulose 5-phosphate <=> D-Ribose 5-phosphate. Reaction R01056 (rpiA), as in step 5 of module M00007.
6. D-Ribose 5-phosphate + D-Xylulose 5-phosphate <=> Sedoheptulose 7-phosphate + D-Glyceraldehyde 3-phosphate. Reaction R01641 (tkt), as in step 3 of module M00007.
7. Sedoheptulose 7-phosphate + D-Glyceraldehyde 3-phosphate <=> D-Erythrose 4-phosphate + D-Fructose 6-phosphate. Reaction R08575 (tal), as in step 2 of module M00007.
8. D-Erythrose 4-phosphate + D-Xylulose 5-phosphate <=> D-Fructose 6-phosphate + D-Glyceraldehyde 3-phosphate. Reaction R01067 (tkt), as in step 1 of module M00007.
9. D-Fructose 6-phosphate <=> alpha-D-Glucose 6-phosphate. alpha-D-Glucose 6-phosphate <=> D-Fructose 6-phosphate (R13199, EC 5.3.1.9). Catalysed by glucose-6-phosphate isomerase: FXN65_23645.
10. alpha-D-Glucose 6-phosphate <=> beta-D-Glucose 6-phosphate (R02739, EC 5.1.3.15, 5.3.1.9). Catalysed by glucose-6-phosphate 1-epimerase: FXN65_27405; glucose-6-phosphate isomerase: FXN65_23645.

[Reductive citrate cycle (Arnon-Buchanan cycle) (module M00173, partly present)]
1. Acetyl-CoA <=> Pyruvate. Reaction R01196 or R10866. No gene is listed for this step.
2. Pyruvate <=> Phosphoenolpyruvate. ATP + Pyruvate + H2O <=> AMP + Phosphoenolpyruvate + Orthophosphate (R00199, EC 2.7.9.2). Catalysed by pyruvate, water dikinase: ppsA (FXN65_18205).
3. Phosphoenolpyruvate <=> Oxaloacetate. Orthophosphate + Oxaloacetate <=> H2O + Phosphoenolpyruvate + CO2 (R00345, EC 4.1.1.31). Catalysed by phosphoenolpyruvate carboxylase: FXN65_22125.
- Alternative to steps 2-3: Pyruvate <=> Oxaloacetate. ATP + Pyruvate + HCO3- <=> ADP + Orthophosphate + Oxaloacetate (R00344, EC 6.4.1.1). Catalysed by pyruvate carboxylase subunit A: FXN65_27495; pyruvate carboxylase subunit B: oadA (FXN65_27490).
4. Oxaloacetate <=> (S)-Malate. Reaction R00342 (FXN65_11055), as in step 8 of module M00982.
5. (S)-Malate <=> Fumarate. Reaction R01082 (FXN65_22485, FXN65_06235), as in step 7 of module M00982.
6. Fumarate <=> Succinate. Reaction R02164 (FXN65_10065, FXN65_10070, sdhC, sdhD), as in step 6 of module M00982.
7. Succinate <=> Succinyl-CoA. ATP + Succinate + CoA <=> ADP + Orthophosphate + Succinyl-CoA (R00405, EC 6.2.1.5). Catalysed by succinyl-CoA synthetase alpha subunit: sucD (FXN65_10095); succinyl-CoA synthetase beta subunit: sucC (FXN65_10090).
8. Succinyl-CoA <=> 2-Oxoglutarate. Reaction R01197. No gene is listed for this step.
9. 2-Oxoglutarate <=> Isocitrate. Isocitrate + NADP+ <=> 2-Oxoglutarate + CO2 + NADPH + H+ (R00267, EC 1.1.1.42). Catalysed by isocitrate dehydrogenase: FXN65_15630, FXN65_15635.
10. Isocitrate <=> cis-Aconitate. Isocitrate <=> cis-Aconitate + H2O (R01900, EC 4.2.1.3). Catalysed by aconitate hydratase: acnA; aconitate hydratase 2 / 2-methylisocitrate dehydratase: acnB.
11. cis-Aconitate <=> Citrate. Citrate <=> cis-Aconitate + H2O (R01325, EC 4.2.1.3). Catalysed by aconitate hydratase: acnA; aconitate hydratase 2 / 2-methylisocitrate dehydratase: acnB.
12. Citrate <=> (3S)-Citryl-CoA. Reaction R01322. No gene is listed for this step.
13. (3S)-Citryl-CoA <=> Oxaloacetate + Acetyl-CoA. Reaction R00354. No gene is listed for this step.

[Phenylacetate degradation, phenylaxetate => acetyl-CoA/succinyl-CoA (module M00878, partly present)]
1. Phenylacetic acid <=> Phenylacetyl-CoA. ATP + Phenylacetic acid + CoA <=> AMP + Diphosphate + Phenylacetyl-CoA (R02539, EC 6.2.1.30). Catalysed by phenylacetate-CoA ligase: paaF (FXN65_13795), paaF (FXN65_16335).
2. Phenylacetyl-CoA <=> 2-(1,2-Epoxy-1,2-dihydrophenyl)acetyl-CoA. Phenylacetyl-CoA + Oxygen + NADPH + H+ <=> 2-(1,2-Epoxy-1,2-dihydrophenyl)acetyl-CoA + H2O + NADP+ (R09838, EC 1.14.13.149). Catalysed by ring-1,2-phenylacetyl-CoA epoxidase subunit PaaA: paaA (FXN65_16440); ring-1,2-phenylacetyl-CoA epoxidase subunit PaaC: paaC (FXN65_16450); ring-1,2-phenylacetyl-CoA epoxidase subunit PaaD: paaJ (FXN65_16455); ring-1,2-phenylacetyl-CoA epoxidase subunit PaaE: paaK (FXN65_16460).
3. 2-(1,2-Epoxy-1,2-dihydrophenyl)acetyl-CoA <=> 2-Oxepin-2(3H)-ylideneacetyl-CoA (R09837, EC 5.3.3.18). Catalysed by 2-(1,2-epoxy-1,2-dihydrophenyl)acetyl-CoA isomerase: FXN65_08175, FXN65_13095, FXN65_16315.
4. 2-Oxepin-2(3H)-ylideneacetyl-CoA <=> 3-Oxo-5,6-dehydrosuberyl-CoA semialdehyde. 2-Oxepin-2(3H)-ylideneacetyl-CoA + H2O <=> 3-Oxo-5,6-dehydrosuberyl-CoA semialdehyde (R09836, EC 3.3.2.12). Catalysed by oxepin-CoA hydrolase / 3-oxo-5,6-dehydrosuberyl-CoA semialdehyde dehydrogenase: paaZ (FXN65_16480).
5. 3-Oxo-5,6-dehydrosuberyl-CoA semialdehyde <=> 3-Oxo-5,6-dehydrosuberyl-CoA. 3-Oxo-5,6-dehydrosuberyl-CoA semialdehyde + NADP+ + H2O <=> 3-Oxo-5,6-dehydrosuberyl-CoA + NADPH + H+ (R09820, EC 1.2.1.91). Catalysed by oxepin-CoA hydrolase / 3-oxo-5,6-dehydrosuberyl-CoA semialdehyde dehydrogenase: paaZ.
6. 3-Oxo-5,6-dehydrosuberyl-CoA <=> 5-Carboxy-2-pentenoyl-CoA. 3-Oxo-5,6-dehydrosuberyl-CoA + CoA <=> 5-Carboxy-2-pentenoyl-CoA + Acetyl-CoA (R09839, EC 2.3.1.223). Catalysed by 2-(1,2-epoxy-1,2-dihydrophenyl)acetyl-CoA isomerase: FXN65_08175, FXN65_13095, FXN65_16315.
7. 5-Carboxy-2-pentenoyl-CoA <=> (3S)-3-Hydroxyadipyl-CoA. 5-Carboxy-2-pentenoyl-CoA + H2O <=> (3S)-3-Hydroxyadipyl-CoA (R06942, EC 4.2.1.17). Catalysed by enoyl-CoA hydratase: FXN65_11715, FXN65_11840, FXN65_16310; 3-hydroxyacyl-CoA dehydrogenase / enoyl-CoA hydratase / 3-hydroxybutyryl-CoA epimerase: FXN65_17080; 3-hydroxyacyl-CoA dehydrogenase / enoyl-CoA hydratase / 3-hydroxybutyryl-CoA epimerase / enoyl-CoA isomerase: fadB.
8. (3S)-3-Hydroxyadipyl-CoA <=> 3-Oxoadipyl-CoA. (3S)-3-Hydroxyadipyl-CoA + NAD+ <=> 3-Oxoadipyl-CoA + NADH + H+ (R06941, EC 1.1.1.157, 1.1.1.35). Catalysed by 3-hydroxybutyryl-CoA dehydrogenase: paaC (FXN65_16320); 3-hydroxyacyl-CoA dehydrogenase / enoyl-CoA hydratase / 3-hydroxybutyryl-CoA epimerase: FXN65_17080; 3-hydroxyacyl-CoA dehydrogenase / enoyl-CoA hydratase / 3-hydroxybutyryl-CoA epimerase / enoyl-CoA isomerase: fadB.
9. 3-Oxoadipyl-CoA <=> Succinyl-CoA. Succinyl-CoA + Acetyl-CoA <=> CoA + 3-Oxoadipyl-CoA (R00829, EC 2.3.1.16, 2.3.1.174). Catalysed by acetyl-CoA acyltransferase: FXN65_06340, FXN65_06395, FXN65_12695, FXN65_13165, FXN65_06215, fadA, FXN65_18860; 3-oxoadipyl-CoA thiolase: pcaF (FXN65_15065), pcaF (FXN65_16330).

[Catechol meta-cleavage, catechol => acetyl-CoA / 4-methylcatechol => propanoyl-CoA (module M00569, partly present)]
1. Catechol <=> 2-Hydroxymuconate semialdehyde. Reaction R00816. No gene is listed for this step.
2. 2-Hydroxymuconate semialdehyde <=> 2-Hydroxymuconate. Reaction R02762. No gene is listed for this step.
3. 2-Hydroxymuconate <=> gamma-Oxalocrotonate (R03966, EC 5.3.2.6). Catalysed by 4-oxalocrotonate tautomerase: FXN65_13360, FXN65_14440.
4. gamma-Oxalocrotonate <=> 2-Hydroxy-2,4-pentadienoate. Reaction R02602. No gene is listed for this step.
5. 2-Hydroxy-2,4-pentadienoate <=> 4-Hydroxy-2-oxopentanoate. 2-Hydroxy-2,4-pentadienoate + H2O <=> 4-Hydroxy-2-oxopentanoate (R02601, EC 4.2.1.80). Catalysed by 2-oxopent-4-enoate/cis-2-oxohex-4-enoate hydratase: FXN65_06420.
6. 4-Hydroxy-2-oxopentanoate <=> Pyruvate + Acetaldehyde. Acetaldehyde + Pyruvate <=> 4-Hydroxy-2-oxopentanoate (R00750, EC 4.1.3.39). Catalysed by 4-hydroxy 2-oxovalerate aldolase: FXN65_26400; 4-hydroxy-2-oxovalerate/4-hydroxy-2-oxohexanoate aldolase: dmpG (FXN65_06430).
7. Acetaldehyde <=> Acetyl-CoA. Acetaldehyde + CoA + NAD+ <=> Acetyl-CoA + NADH + H+ (R00228, EC 1.2.1.10). Catalysed by acetaldehyde/propanal dehydrogenase: FXN65_06425.
8. New starting compound: 4-Methylcatechol <=> 2-Hydroxy-5-methyl-cis,cis-muconic semialdehyde. Reaction R05295. No gene is listed for this step.
9. 2-Hydroxy-5-methyl-cis,cis-muconic semialdehyde <=> 2-Hydroxy-5-methyl-cis,cis-muconate. Reaction R05353. No gene is listed for this step.
10. 2-Hydroxy-5-methyl-cis,cis-muconate <=> 2-Oxo-5-methyl-cis-muconate (R05389, EC 5.3.2.6). Catalysed by 4-oxalocrotonate tautomerase: FXN65_13360, FXN65_14440.
11. 2-Oxo-5-methyl-cis-muconate <=> 2-Hydroxy-cis-hex-2,4-dienoate. Reaction R05374. No gene is listed for this step.
12. 2-Hydroxy-cis-hex-2,4-dienoate <=> 4-Hydroxy-2-oxohexanoic acid. 2-Hydroxy-cis-hex-2,4-dienoate + H2O <=> 4-Hydroxy-2-oxohexanoic acid (R05864, EC 4.2.1.132). Catalysed by 2-oxopent-4-enoate/cis-2-oxohex-4-enoate hydratase: FXN65_06420.
13. 4-Hydroxy-2-oxohexanoic acid <=> Pyruvate + Propanal. Propanal + Pyruvate <=> 4-Hydroxy-2-oxohexanoic acid (R05298, EC 4.1.3.43). Catalysed by 4-hydroxy-2-oxovalerate/4-hydroxy-2-oxohexanoate aldolase: dmpG.
14. Propanal <=> Propanoyl-CoA. Propanal + NAD+ + CoA <=> Propanoyl-CoA + NADH + H+ (R09097, EC 1.2.1.87). Catalysed by acetaldehyde/propanal dehydrogenase: FXN65_06425.

[Formaldehyde assimilation, serine pathway (module M00346, partly present)]
1. Glycine <=> L-Serine. 5,10-Methylenetetrahydrofolate + Glycine + H2O <=> Tetrahydrofolate + L-Serine (R00945, EC 2.1.2.1). Catalysed by glycine hydroxymethyltransferase: FXN65_02130, FXN65_04140, FXN65_20160, FXN65_20190, FXN65_21000.
2. L-Serine <=> Hydroxypyruvate. Reaction R00588. No gene is listed for this step.
3. Hydroxypyruvate <=> D-Glycerate. D-Glycerate + NAD+ <=> Hydroxypyruvate + NADH + H+ (R01388, EC 1.1.1.29, 1.1.1.81). Catalysed by glycerate dehydrogenase: FXN65_23080; glyoxylate/hydroxypyruvate reductase: FXN65_20305.
4. D-Glycerate <=> 2-Phospho-D-glycerate. D-Glycerate + ATP <=> 2-Phospho-D-glycerate + ADP (R08572, EC 2.7.1.165). Catalysed by glycerate 2-kinase: FXN65_19135.
5. 2-Phospho-D-glycerate <=> Phosphoenolpyruvate. 2-Phospho-D-glycerate <=> Phosphoenolpyruvate + H2O (R00658, EC 4.2.1.11). Catalysed by enolase 1/2/3: FXN65_21845.
